Alternate Carbon and Nitrogen source, Amines and Polyamines Metabolism in an organism or community that the file does not name
Subsystem of P1_B12 (Mvgnu/glyclact), a genome-scale metabolic model of an organism or community that the file does not name. It holds 8 reactions and 7 genes.
The model file names no subsystems; reactions are grouped by the subsystem or pathway that their identifiers have in BiGG, VMH, KEGG or MetaCyc, so a group may be only a fragment of its pathway.

- Choline sulfate + H2O -> Choline + H+ + Sulfate in the cytosol. CHOLINE-SULFATASE-RXN (EC 3.1.6.6), encoded by BKBDPBAP_01413. Rhea 20820, 20821; KEGG R01028; MetaNetX MNXR96704.
- L-Carnitine + NAD+ -> 3 dehydrocarnitine + H+ + NADH in the cytosol. Carnitine 3 dehydrogenase, no gene assigned.
- 3 dehydrocarnitine + Succinyl-CoA -> 3 dehydrocarnitine coenzyme A + Succinate in the cytosol. 3 oxoacid CoA transferase  Succinyl CoA dehydrocarnitine, encoded by BKBDPBAP_02311 and BKBDPBAP_02312.
- CoA + 3 dehydrocarnitine coenzyme A <-> Acetyl-CoA + Glycine betaine coenzyme A in the cytosol. Glycine betaine CoA C acetyltransferase, encoded by BKBDPBAP_01539 or BKBDPBAP_02313.
- Glycine betaine coenzyme A + H2O -> CoA + Glycine betaine + H+ in the cytosol. Glycine betaine CoA thioesterase, no gene assigned.
- Glycine betaine + H2O + O2 -> N,N-Dimethylglycine + Formaldehyde + Hydrogen peroxide in the cytosol. Glycine betaine demethylase, no gene assigned.
- N,N-Dimethylglycine + H2O + NAD+ <-> Formaldehyde + H+ + NADH + Sarcosine in the cytosol. Dimethylglycine dehydrogenase, encoded by BKBDPBAP_02170 and BKBDPBAP_02827.
- Gamma-glutamyl-gamma-butyraldehyde + H2O + NAD+ <-> Gamma-glutamyl-gamma aminobutyric acid + 2 H+ + NADH in the cytosol. Gamma glutamyl gamma aminobutyric acid dehydrogenase, no gene assigned.